One subsystem of 100886.328 (emmamglass/ProbioticsAndWomensHealth), a genome-scale metabolic model of Catenibacterium mitsuokai: 9 reactions and 14 genes.
The model file names no subsystems; reactions are grouped by the subsystem or pathway that their identifiers have in BiGG, VMH, KEGG or MetaCyc, so a group may be only a fragment of its pathway.
The model names genes by KEGG entries, such as tbh:Tbon_13540. These are probably homologs, not this organism's own genes.

- 10-Formyltetrahydrofolate + H2O <-> Tetrahydrofolate + Formate + H+ in the cytosol. Formyltetrahydrofolate Hydrolase (EC 3.5.1.10), encoded by tbh:Tbon_13540.
- NAD + Formate -> NADH + CO2 in the cytosol. Nad+ Oxidoreductase (EC 1.17.1.9, 1.2.1.2), encoded by tos:Theos_1375.
- 2 H2O2 -> 2 H2O + O2 in the cytosol. CAT (EC 1.11.1.21, 1.11.1.6), encoded by rsa:RSal33209_0845.
- 2-Phosphoglycolate + H2O -> Phosphate + Glycolate in the cytosol. Phosphoglycolate Phosphatase, Glyoxysomal (EC 3.1.3.18), encoded by bpb:bpr_I0295 or pmx:PERMA_1639 or ccel:CCDG5_0345 or bpb:bpr_I0670 or cso:CLS_17480.
- Glycolate + O2 -> Glyoxalate + H2O2 in the cytosol. (S)-2-Hydroxy-Acid Oxidase (EC 1.1.3.15), encoded by bts:Btus_1991.
- NAD + Glycolate <-> NADH + Glyoxalate + H+ in the cytosol. Glycolate dehydrogenase (NAD) (EC 1.1.1.26, 1.1.1.29, 1.1.99.14), encoded by rob:CK5_11610 or erm:EYR00_05975.
- NADP + Glycolate <-> NADPH + Glyoxalate + H+ in the cytosol. Glyoxylate Reductase (Nadp+) (EC 1.1.1.26, 1.1.1.79), encoded by gst:HW35_01915.
- 1,2-Ethanediol + NAD <-> Glycolaldehyde + NADH + H+ in the cytosol. 1,2-Ethanediol:Nad+ Oxidoreductase (EC 1.1.1.77), encoded by bprl:CL2_05000.
- Ethylmalonyl-CoA <-> (2R)-ethylmalonyl-CoA in the cytosol. (2S)-ethylmalonyl-CoA epimerase (EC 5.1.99.1), encoded by amt:Amet_4539.

Genes: tbh:Tbon_13540, bts:Btus_1991, rsa:RSal33209_0845, rob:CK5_11610, erm:EYR00_05975, bpb:bpr_I0295, pmx:PERMA_1639, ccel:CCDG5_0345, bpb:bpr_I0670, cso:CLS_17480, tos:Theos_1375, bprl:CL2_05000, gst:HW35_01915, amt:Amet_4539

Subsystem: Glyoxylate and dicarboxylate metabolism